One subsystem of Morganella_morganii_subsp_morganii_KT (opencobra/cobratoolbox), a genome-scale metabolic model of Morganella morganii: 21 reactions and 8 genes.

- Acetyl-CoA + Butanoyl-CoA <=> CoA + 3-Oxohexanoyl-CoA in the cytosol. acetyl-CoA C-acyltransferase (butanoyl-CoA) (r) (EC 2.3.1.16, 2.3.1.9), encoded by (g.24411.CDS.198 or g.24411.CDS.3596) or (g.24411.CDS.3596 or g.24411.CDS.198).
- Acetyl-CoA + Hexanoyl-CoA (n-C6:0CoA) <=> CoA + 3-Oxooctanoyl-CoA in the cytosol. acetyl-CoA C-acyltransferase (hexanoyl-CoA) (r) (EC 2.3.1.9), encoded by g.24411.CDS.198 or g.24411.CDS.3596.
- Acetyl-CoA + Octanoyl-CoA (n-C8:0CoA) <=> CoA + 3-Oxodecanoyl-CoA in the cytosol. acetyl-CoA C-acyltransferase (octanoyl-CoA) (r) (EC 2.3.1.16, 2.3.1.9), encoded by g.24411.CDS.3596 or g.24411.CDS.198.
- Acetyl-CoA + Decanoyl-CoA (n-C10:0CoA) <=> CoA + 3-Oxododecanoyl-CoA in the cytosol. acetyl-CoA C-acyltransferase (decanoyl-CoA) (r) (EC 2.3.1.9), encoded by g.24411.CDS.3596 or g.24411.CDS.198.
- Acetyl-CoA + Dodecanoyl-CoA (n-C12:0CoA) <=> CoA + 3-Oxotetradecanoyl-CoA in the cytosol. acetyl-CoA C-acyltransferase (dodecanoyl-CoA) (r) (EC 2.3.1.16, 2.3.1.9), encoded by g.24411.CDS.3596 or g.24411.CDS.198.
- Acetyl-CoA + ATP + Bicarbonate => H+ + phosphate + ADP + Malonyl-CoA in the cytosol. acetyl-CoA carboxylase (EC 6.4.1.2), encoded by 1124991.3.peg.816.
- acyl carrier protein + Malonyl-CoA <=> CoA + Malonyl-[acyl-carrier protein] in the cytosol. Malonyl-CoA-ACP transacylase (EC 2.3.1.-, 2.3.1.0, 2.3.1.39), encoded by 1124991.3.peg.816.
- H2O + Octanoyl-ACP (n-C8:0ACP) => H+ + acyl carrier protein + octanoate (n-C8:0) in the cytosol. fatty-acyl-ACP hydrolase (EC 3.1.2.21), encoded by g.24411.CDS.1610.
- acyl carrier protein + Acetyl-CoA <=> CoA + Acetyl-ACP in the cytosol. Acetyl-CoA ACP transacylase (EC 2.3.1.-, 2.3.1.179, 2.3.1.180), encoded by g.24411.CDS.2234 and g.24411.CDS.2581.
- CoA + ATP + tetradecanoate (n-C14:0) <=> AMP + Diphosphate + Tetradecanoyl-CoA (n-C14:0CoA) in the cytosol. fatty-acid--CoA ligase (tetradecanoate), encoded by g.24411.CDS.3160 or g.24411.CDS.2083.
- Acetyl-CoA + Tetradecanoyl-CoA (n-C14:0CoA) <=> CoA + 3-oxopalmitoyl-CoA(4-) in the cytosol. acetyl-CoA C-acyltransferase (tetradecanoyl-CoA) (r) (EC 2.3.1.155, 2.3.1.16, 2.3.1.9), encoded by g.24411.CDS.198 or g.24411.CDS.3596.
- CoA + ATP + Hexadecanoate (n-C16:0) <=> AMP + Diphosphate + Palmitoyl-CoA (n-C16:0CoA) in the cytosol. fatty-acid--CoA ligase (hexadecanoate) (EC 6.2.1.3), encoded by g.24411.CDS.2083 or g.24411.CDS.3160.
- CoA + ATP + Hexadecenoate (n-C16:1) <=> AMP + Diphosphate + Hexadecenoyl-CoA (n-C16:1CoA) in the cytosol. fatty-acid--CoA ligase (hexadecenoate), encoded by g.24411.CDS.2083 or g.24411.CDS.3160.
- CoA + ATP + octadecanoate (n-C18:0) <=> AMP + Diphosphate + Stearoyl-CoA (n-C18:0CoA) in the cytosol. fatty-acid--CoA ligase (octadecanoate) (EC 6.2.1.3), encoded by g.24411.CDS.2083 or g.24411.CDS.3160.
- CoA + ATP + octadecenoate (n-C18:1) <=> AMP + Diphosphate + Octadecenoyl-CoA (n-C18:1CoA) in the cytosol. fatty-acid--CoA ligase (octadecenoate), encoded by g.24411.CDS.3160 or g.24411.CDS.2083.
- CoA + ATP + Fatty acid (Anteiso-C15:0) <=> AMP + Diphosphate + fa4coa,Anteiso-C15:0 CoA Anteisopentadecanoyl-CoA in the cytosol. fatty-acid--CoA ligase (ANTEISO15), encoded by g.24411.CDS.2083 or g.24411.CDS.3160.
- CoA + ATP + Fatty acid (Anteiso-C17:0) <=> AMP + Diphosphate + fa12coa,Anteiso-C17:0 CoA Anteisoheptadecanoyl-CoA in the cytosol. fatty-acid--CoA ligase (ANTEISO17), encoded by g.24411.CDS.3160 or g.24411.CDS.2083.
- CoA + ATP + Fatty acid (Iso-C14:0) <=> AMP + Diphosphate + fa1coa,Iso-C14:0 CoA Isotetradecanoyl-CoA in the cytosol. fatty-acid--CoA ligase (ISO14), encoded by g.24411.CDS.3160 or g.24411.CDS.2083.
- CoA + ATP + Fatty acid (Iso-C15:0) <=> AMP + Diphosphate + fa3coa,Iso-C15:0 CoA Isopentadecanoyl-CoA in the cytosol. fatty-acid--CoA ligase (ISO15), encoded by g.24411.CDS.3160 or g.24411.CDS.2083.
- CoA + ATP + Fatty acid (iso-C16:0) <=> AMP + Diphosphate + fa6coa,Iso-C16:0 CoA Isohexadecanoyl-CoA in the cytosol. fatty-acid--CoA ligase (ISO16), encoded by g.24411.CDS.3160 or g.24411.CDS.2083.
- CoA + ATP + Fatty acid (Iso-C17:0) <=> AMP + Diphosphate + fa11coa, Iso-C17:0 CoA Isoheptadecanoyl-CoA in the cytosol. fatty-acid--CoA ligase (ISO17), encoded by g.24411.CDS.2083 or g.24411.CDS.3160.

Subsystem: Fatty acid oxidation